Fructose and mannose metabolism in Staphylococcus aureus A10102
Subsystem of AGORA2 Staphylococcus aureus A10102, a genome-scale metabolic model of Staphylococcus aureus A10102, version 2.01. It holds 6 reactions and 6 genes.

1. D-Fructose 1-Phosphate D-Glyceraldehyde-3-Phosphate-Lyase, EC 4.1.2.13
   D-Fructose 1-phosphate <-> Dihydroxyacetone phosphate + D-Glyceraldehyde  (cytosol)
   Genes: SAQG_RS17195

2. Hexokinase (D-Mannose:ATP), EC 2.7.1.1, 2.7.1.7
   ATP + D-Mannose -> ADP + proton + D-Mannose 6-phosphate  (cytosol)

3. Mannose-6-Phosphate Isomerase, EC 5.3.1.8
   D-Mannose 6-phosphate <-> D-Fructose 6-phosphate  (cytosol)
   Genes: SAQG_RS11575 or SAQG_RS17755

4. mannitol-1-phosphate 5-dehydrogenase, EC 1.1.1.17
   D-Mannitol 1-phosphate + Nicotinamide adenine dinucleotide <-> D-Fructose 6-phosphate + proton + Nicotinamide adenine dinucleotide - reduced  (cytosol)
   Genes: SAQG_RS17810

5. Phosphomannomutase, EC 5.4.2.8
   D-Mannose 1-phosphate <-> D-Mannose 6-phosphate  (cytosol)
   Genes: SAQG_RS08635

6. Hexokinase (D-Fructose:ATP), EC 2.7.1.1, 2.7.1.4
   ATP + D-Fructose -> ADP + D-Fructose 6-phosphate + proton  (cytosol)
   Genes: SAQG_RS16230